Pathway: Metabolic pathways - Pelagovum pacificum (part 8 of 8)
KEGG pathway ppaf01100
Organism: Pelagovum pacificum (Prokaryotes > Bacteria > Alphaproteobacteria > Pelagovum)
The steps and any description are KEGG's general ones. This genome's genes are matched to them by orthology.

Further reactions:
- ITP <=> IMP. ITP + H2O <=> IMP + Diphosphate (R00720, EC 3.6.1.66). Catalysed by XTP/dITP diphosphohydrolase: rdgB; nucleoside triphosphate diphosphatase: mazG.
- ITP <=> IDP. ATP + IDP <=> ADP + ITP (R00722, EC 2.7.4.6). Catalysed by nucleoside-diphosphate kinase: ndk.
- Ethanol <=> Acetaldehyde. Ethanol + NAD+ <=> Acetaldehyde + NADH + H+ (R00754, EC 1.1.1.1). Catalysed by S-(hydroxymethyl)glutathione dehydrogenase / alcohol dehydrogenase: I8N54_19670; alcohol dehydrogenase, propanol-preferring: I8N54_11000.
- Mannitol <=> D-Fructose. Mannitol + NAD+ <=> D-Fructose + NADH + H+ (R00868, EC 1.1.1.67). Catalysed by mannitol 2-dehydrogenase: I8N54_17575.
- D-Ribose <=> D-Ribose 5-phosphate. ATP + D-Ribose <=> ADP + D-Ribose 5-phosphate (R01051, EC 2.7.1.15). Catalysed by ribokinase: I8N54_13175, I8N54_18795.
- ADP-ribose <=> D-Ribose 5-phosphate. ADP-ribose + H2O <=> AMP + D-Ribose 5-phosphate (R01054, EC 3.6.1.13, 3.6.1.-). Catalysed by ADP-ribose diphosphatase: I8N54_11915.
- O-Acetyl-L-homoserine <=> L-Homocysteine. O-Acetyl-L-homoserine + Hydrogen sulfide <=> L-Homocysteine + Acetate (R01287, EC 2.5.1.49). Catalysed by O-acetylhomoserine (thiol)-lyase: I8N54_15700.
- Acyl-[acyl-carrier protein] <=> trans-2,3-Dehydroacyl-[acyl-carrier protein]. Acyl-[acyl-carrier protein] + NADP+ <=> trans-2,3-Dehydroacyl-[acyl-carrier protein] + NADPH + H+ (R01404, EC 1.3.1.10). Catalysed by enoyl-[acyl-carrier protein] reductase I: I8N54_02620, fabI.
- 5-Methylcytosine <=> Thymine. 5-Methylcytosine + H2O <=> Thymine + Ammonia (R01411, EC 3.5.4.1). Catalysed by cytosine/creatinine deaminase: I8N54_12450.
- 1,4-beta-D-Xylan <=> D-Xylose. D-Xylose + 1,4-beta-D-Xylan <=> 1,4-beta-D-Xylan + H2O (R01433, EC 3.2.1.37). Catalysed by xylan 1,4-beta-xylosidase: I8N54_04035, I8N54_14190.
- D-Xylose <=> D-Xylonolactone. D-Xylose + NAD+ <=> D-Xylonolactone + NADH + H+ (R01429, EC 1.1.1.175). Catalysed by D-xylose 1-dehydrogenase: I8N54_02785.
- D-Xylose <=> D-Xylulose (R01432, EC 5.3.1.5). Catalysed by xylose isomerase: xylA.
- Cob(I)alamin <=> Cobamide coenzyme. ATP + Cob(I)alamin <=> Triphosphate + Cobamide coenzyme (R01492, EC 2.5.1.17). Catalysed by cob(I)alamin adenosyltransferase: I8N54_16090; cob(I)alamin adenosyltransferase: cobO.
- Deoxycytidine <=> dCMP. dCMP + H2O <=> Deoxycytidine + Orthophosphate (R01664, EC 3.1.3.5, 3.1.3.89). Catalysed by 5'/3'-nucleotidase: surE; 5'-nucleotidase: I8N54_18575; 5'-nucleotidase / UDP-sugar diphosphatase: I8N54_03660.
- Pyridoxal <=> Pyridoxamine. Pyridoxamine + H2O + Oxygen <=> Pyridoxal + Ammonia + Hydrogen peroxide (R01710, EC 1.4.3.5). Catalysed by pyridoxamine 5'-phosphate oxidase: pdxH, I8N54_19590.
- Pyridoxal <=> Pyridoxine. Pyridoxine + Oxygen <=> Pyridoxal + Hydrogen peroxide (R01711, EC 1.4.3.5). Catalysed by pyridoxamine 5'-phosphate oxidase: pdxH, I8N54_19590.
- (R)-S-Lactoylglutathione <=> (R)-Lactate. (R)-S-Lactoylglutathione + H2O <=> Glutathione + (R)-Lactate (R01736, EC 3.1.2.6). Catalysed by hydroxyacylglutathione hydrolase: gloB (I8N54_14930).
- 2-Keto-D-gluconic acid <=> D-Gluconic acid. D-Gluconic acid + FAD <=> 2-Keto-D-gluconic acid + FADH2 (R01741, EC 1.1.99.3). Catalysed by gluconate 2-dehydrogenase alpha chain: I8N54_14345.
- O-Acetyl-L-homoserine <=> L-Homoserine. Acetyl-CoA + L-Homoserine <=> CoA + O-Acetyl-L-homoserine (R01776, EC 2.3.1.31). Catalysed by homoserine O-succinyltransferase/O-acetyltransferase: I8N54_08730.
- O-Acetyl-L-homoserine <=> L-Homocysteine. O-Acetyl-L-homoserine + Thiosulfate + Thioredoxin + H+ <=> L-Homocysteine + Sulfite + Thioredoxin disulfide + Acetate (R02026). Catalysed by O-acetylhomoserine (thiol)-lyase: I8N54_15700.
- Imidazole-4-acetaldehyde <=> Imidazole-4-acetate. Imidazole-4-acetaldehyde + NAD+ + H2O <=> Imidazole-4-acetate + NADH + H+ (R04065, EC 1.2.1.3). Catalysed by aldehyde dehydrogenase (NAD+): I8N54_15535.
- Nicotinamide-beta-riboside <=> Nicotinamide. Nicotinamide-beta-riboside + Orthophosphate <=> Nicotinamide + alpha-D-Ribose 1-phosphate (R02294, EC 2.4.2.1). Catalysed by purine-nucleoside phosphorylase: I8N54_16780; purine-nucleoside phosphorylase: deoD.
- Nicotinamide-beta-riboside <=> Nicotinamide D-ribonucleotide. Nicotinamide D-ribonucleotide + H2O <=> Nicotinamide-beta-riboside + Orthophosphate (R02323, EC 3.1.3.5). Catalysed by 5'/3'-nucleotidase: surE; 5'-nucleotidase / UDP-sugar diphosphatase: I8N54_03660.
- Nicotinamide D-ribonucleotide <=> NAD+. NAD+ + H2O <=> AMP + Nicotinamide D-ribonucleotide (R00103, EC 3.6.1.22, 3.6.1.9). Catalysed by NAD+ diphosphatase: nudC; nucleoside triphosphate diphosphatase: mazG.
- Nicotinamide D-ribonucleotide <=> NAD+. ATP + Nicotinamide D-ribonucleotide <=> Diphosphate + NAD+ (R00137, EC 2.7.7.18). Catalysed by nicotinate-nucleotide adenylyltransferase: I8N54_04040.
- Nicotinamide D-ribonucleotide <=> Nicotinate D-ribonucleotide. Nicotinamide D-ribonucleotide + H2O <=> Nicotinate D-ribonucleotide + Ammonia (R02322, EC 3.5.1.42). Catalysed by nicotinamide-nucleotide amidase: I8N54_09570.
- L-Rhamnose <=> L-Rhamnulose (R02437, EC 5.3.1.14). Catalysed by L-rhamnose isomerase / sugar isomerase: rhaI (I8N54_04505).
- Deoxycytidine <=> Deoxyuridine. Deoxycytidine + H2O <=> Deoxyuridine + Ammonia (R02485, EC 3.5.4.5). Catalysed by cytidine deaminase: I8N54_01670, I8N54_06445.
- Deoxyuridine <=> dUMP. ATP + Deoxyuridine <=> ADP + dUMP (R02099, EC 2.7.1.21). Catalysed by thymidine kinase: I8N54_04045.
- Deoxyuridine <=> dUMP. dUMP + H2O <=> Deoxyuridine + Orthophosphate (R02102, EC 3.1.3.5, 3.1.3.89). Catalysed by 5'/3'-nucleotidase: surE; 5'-nucleotidase: I8N54_18575; 5'-nucleotidase / UDP-sugar diphosphatase: I8N54_03660.
- Deoxyuridine <=> Uracil. Deoxyuridine + Orthophosphate <=> Uracil + 2-Deoxy-D-ribose 1-phosphate (R02484, EC 2.4.2.3, 2.4.2.4, 2.4.2.1). Catalysed by uridine phosphorylase: I8N54_13250; thymidine phosphorylase: I8N54_01675; purine-nucleoside phosphorylase: I8N54_16780; purine-nucleoside phosphorylase: deoD.
- (R)-Lactaldehyde <=> Methylglyoxal. (R)-Lactaldehyde + NAD+ <=> Methylglyoxal + NADH + H+ (R02527, EC 1.1.1.79). Catalysed by glyoxylate/hydroxypyruvate reductase: I8N54_16405.
- (R)-S-Lactoylglutathione <=> Methylglyoxal. (R)-S-Lactoylglutathione <=> Glutathione + Methylglyoxal (R02530, EC 4.4.1.5). Catalysed by lactoylglutathione lyase: I8N54_02730, I8N54_12480.
- beta-D-Fructose 6-phosphate <=> alpha-D-Glucose 6-phosphate. alpha-D-Glucose 6-phosphate <=> beta-D-Fructose 6-phosphate (R02740, EC 5.3.1.9). Catalysed by glucose-6-phosphate isomerase: pgi.
- 2-Deoxy-D-ribose 1-phosphate <=> 2-Deoxy-D-ribose 5-phosphate (R02749, EC 5.4.2.7). Catalysed by phosphopentomutase: I8N54_01680.
- 2-Deoxy-D-ribose 5-phosphate <=> D-Glyceraldehyde 3-phosphate. 2-Deoxy-D-ribose 5-phosphate <=> D-Glyceraldehyde 3-phosphate + Acetaldehyde (R01066, EC 4.1.2.4). Catalysed by deoxyribose-phosphate aldolase: deoC (I8N54_15530).
- 2-Deoxy-D-ribose 5-phosphate <=> Deoxyribose. 2-Deoxy-D-ribose 5-phosphate + ADP <=> Deoxyribose + ATP (R02750, EC 2.7.1.15). Catalysed by ribokinase: I8N54_13175, I8N54_18795.
- 3-Oxoacyl-[acyl-carrier protein] <=> (3R)-3-Hydroxyacyl-[acyl-carrier protein]. (3R)-3-Hydroxyacyl-[acyl-carrier protein] + NADP+ <=> 3-Oxoacyl-[acyl-carrier protein] + NADPH + H+ (R02767, EC 1.1.1.100). Catalysed by 3-oxoacyl-[acyl-carrier protein] reductase: fabG, I8N54_10610, I8N54_11055, I8N54_14415.
- (3R)-3-Hydroxyacyl-[acyl-carrier protein] <=> trans-2,3-Dehydroacyl-[acyl-carrier protein]. (3R)-3-Hydroxyacyl-[acyl-carrier protein] <=> trans-2,3-Dehydroacyl-[acyl-carrier protein] + H2O (R10208, EC 4.2.1.59). Catalysed by 3-hydroxyacyl-[acyl-carrier protein] dehydratase / trans-2-decenoyl-[acyl-carrier protein] isomerase: fabA; 3-hydroxyacyl-[acyl-carrier-protein] dehydratase: fabZ.
- UDP-N-acetylmuramoyl-L-alanine <=> UDP-N-acetylmuramoyl-L-alanyl-D-glutamate. ATP + UDP-N-acetylmuramoyl-L-alanine + D-Glutamate <=> ADP + Orthophosphate + UDP-N-acetylmuramoyl-L-alanyl-D-glutamate (R02783, EC 6.3.2.9). Catalysed by UDP-N-acetylmuramoylalanine--D-glutamate ligase: I8N54_06170.
- UDP-N-acetylmuramoyl-L-alanyl-gamma-D-glutamyl-L-lysine <=> UDPMurNAc(oyl-L-Ala-D-gamma-Glu-L-Lys-D-Ala-D-Ala). ATP + UDP-N-acetylmuramoyl-L-alanyl-gamma-D-glutamyl-L-lysine + D-Alanyl-D-alanine <=> ADP + Orthophosphate + UDPMurNAc(oyl-L-Ala-D-gamma-Glu-L-Lys-D-Ala-D-Ala) (R04573, EC 6.3.2.10). Catalysed by UDP-N-acetylmuramoyl-tripeptide--D-alanyl-D-alanine ligase: murF.
- UDPMurNAc(oyl-L-Ala-D-gamma-Glu-L-Lys-D-Ala-D-Ala) <=> MurAc(oyl-L-Ala-D-gamma-Glu-L-Lys-D-Ala-D-Ala)-diphospho-undecaprenol. UDPMurNAc(oyl-L-Ala-D-gamma-Glu-L-Lys-D-Ala-D-Ala) + di-trans,poly-cis-Undecaprenyl phosphate <=> UMP + MurAc(oyl-L-Ala-D-gamma-Glu-L-Lys-D-Ala-D-Ala)-diphospho-undecaprenol (R05629, EC 2.7.8.13). Catalysed by phospho-N-acetylmuramoyl-pentapeptide-transferase: I8N54_06160.
- MurAc(oyl-L-Ala-D-gamma-Glu-L-Lys-D-Ala-D-Ala)-diphospho-undecaprenol <=> Undecaprenyl-diphospho-N-acetylmuramoyl-(N-acetylglucosamine)-L-alanyl-gamma-D-glutamyl-L-lysyl-D-alanyl-D-alanine. MurAc(oyl-L-Ala-D-gamma-Glu-L-Lys-D-Ala-D-Ala)-diphospho-undecaprenol + UDP-N-acetyl-alpha-D-glucosamine <=> Undecaprenyl-diphospho-N-acetylmuramoyl-(N-acetylglucosamine)-L-alanyl-gamma-D-glutamyl-L-lysyl-D-alanyl-D-alanine + UDP (R05662, EC 2.4.1.227). Catalysed by UDP-N-acetylglucosamine--N-acetylmuramyl-(pentapeptide) pyrophosphoryl-undecaprenol N-acetylglucosamine transferase: I8N54_13710.
- XTP <=> Xanthosine 5'-phosphate. XTP + H2O <=> Xanthosine 5'-phosphate + Diphosphate (R02720, EC 3.6.1.66). Catalysed by XTP/dITP diphosphohydrolase: rdgB.
- Pantetheine <=> Pantetheine 4'-phosphate. ATP + Pantetheine <=> ADP + Pantetheine 4'-phosphate (R02971, EC 2.7.1.33). Catalysed by type III pantothenate kinase: I8N54_06415.
- 3-Mercaptolactate <=> Mercaptopyruvate. 3-Mercaptolactate + NAD+ <=> Mercaptopyruvate + NADH + H+ (R03104, EC 1.1.1.27). Catalysed by L-lactate dehydrogenase: I8N54_19490.
- UDP-N-acetylmuramoyl-L-alanine <=> UDP-N-acetylmuramate. ATP + UDP-N-acetylmuramate + L-Alanine <=> ADP + Orthophosphate + UDP-N-acetylmuramoyl-L-alanine (R03193, EC 6.3.2.8). Catalysed by UDP-N-acetylmuramate--alanine ligase: I8N54_13705.
- 4-Trimethylammoniobutanal <=> 4-Trimethylammoniobutanoate. 4-Trimethylammoniobutanal + NAD+ + H2O <=> 4-Trimethylammoniobutanoate + NADH + H+ (R03283, EC 1.2.1.3). Catalysed by aldehyde dehydrogenase (NAD+): I8N54_15535.
- 2-Carboxy-2,5-dihydro-5-oxofuran-2-acetate <=> 3-Carboxy-cis,cis-muconate (R03307, EC 5.5.1.2). Catalysed by 3-carboxy-cis,cis-muconate cycloisomerase: I8N54_02565.
- 3-Carboxy-cis,cis-muconate <=> 3,4-Dihydroxybenzoate. 3,4-Dihydroxybenzoate + Oxygen <=> 3-Carboxy-cis,cis-muconate (R01631, EC 1.13.11.3). Catalysed by protocatechuate 3,4-dioxygenase, alpha subunit: pcaG (I8N54_03250); protocatechuate 3,4-dioxygenase, beta subunit: pcaH (I8N54_03245).
- 2-Carboxy-2,5-dihydro-5-oxofuran-2-acetate <=> 2-Oxo-2,3-dihydrofuran-5-acetate. 2-Carboxy-2,5-dihydro-5-oxofuran-2-acetate <=> 2-Oxo-2,3-dihydrofuran-5-acetate + CO2 (R03470, EC 4.1.1.44). Catalysed by 4-carboxymuconolactone decarboxylase: pcaC (I8N54_02575), I8N54_06365.
- 2',3'-Cyclic AMP <=> 3'-AMP. 2',3'-Cyclic AMP + H2O <=> 3'-AMP (R03537, EC 3.1.4.16). Catalysed by 2',3'-cyclic-nucleotide 2'-phosphodiesterase / 3'-nucleotidase: I8N54_10490; 2',3'-cyclic-nucleotide 2'-phosphodiesterase: I8N54_11965.
- 3'-AMP <=> Adenosine. 3'-AMP + H2O <=> Adenosine + Orthophosphate (R01562, EC 3.1.3.6). Catalysed by 2',3'-cyclic-nucleotide 2'-phosphodiesterase / 3'-nucleotidase: I8N54_10490; 5'/3'-nucleotidase: surE.
- 2',3'-Cyclic UMP <=> 3'-UMP. 2',3'-Cyclic UMP + H2O <=> 3'-UMP (R03538, EC 3.1.4.16). Catalysed by 2',3'-cyclic-nucleotide 2'-phosphodiesterase / 3'-nucleotidase: I8N54_10490; 2',3'-cyclic-nucleotide 2'-phosphodiesterase: I8N54_11965.
- 3'-UMP <=> Uridine. 3'-UMP + H2O <=> Uridine + Orthophosphate (R01877, EC 3.1.3.6). Catalysed by 2',3'-cyclic-nucleotide 2'-phosphodiesterase / 3'-nucleotidase: I8N54_10490; 5'/3'-nucleotidase: surE.
- Carbamate <=> Carbamoyl phosphate. ATP + Carbamate <=> ADP + Carbamoyl phosphate (R01395, EC 6.3.5.5). Catalysed by carbamoyl-phosphate synthase large subunit: carB; carbamoyl-phosphate synthase small subunit: carA.
- L-Selenocysteine <=> L-Alanine + Hydrogen selenide. L-Selenocysteine + Reduced acceptor <=> Hydrogen selenide + L-Alanine + Acceptor (R03599, EC 4.4.1.16). Catalysed by cysteine desulfurase / selenocysteine lyase: I8N54_09050.
- Hydrogen selenide <=> Selenophosphoric acid. ATP + Hydrogen selenide + H2O <=> AMP + Selenophosphoric acid + Orthophosphate (R03595, EC 2.7.9.3). Catalysed by selenide, water dikinase: selD (I8N54_19595).
- Phylloquinone <=> Phylloquinol. Phylloquinone + NADH + H+ <=> Phylloquinol + NAD+ (R03816, EC 1.6.5.2). Catalysed by NAD(P)H dehydrogenase (quinone): I8N54_03930; NAD(P)H dehydrogenase (quinone): I8N54_08745.
- Glutaminyl-tRNA <=> L-Glutamyl-tRNA(Gln). Glutaminyl-tRNA + L-Glutamate + Orthophosphate + ADP <=> L-Glutamyl-tRNA(Gln) + L-Glutamine + ATP + H2O (R03905, EC 6.3.5.7). Catalysed by aspartyl-tRNA(Asn)/glutamyl-tRNA(Gln) amidotransferase subunit A: I8N54_00515, I8N54_04665, gatA (I8N54_12265); aspartyl-tRNA(Asn)/glutamyl-tRNA(Gln) amidotransferase subunit B: gatB (I8N54_13415); aspartyl-tRNA(Asn)/glutamyl-tRNA(Gln) amidotransferase subunit C: gatC (I8N54_12270).
- 2',3'-Cyclic CMP <=> 3'-CMP. 2',3'-Cyclic CMP + H2O <=> 3'-CMP (R03929, EC 3.1.4.16). Catalysed by 2',3'-cyclic-nucleotide 2'-phosphodiesterase / 3'-nucleotidase: I8N54_10490; 2',3'-cyclic-nucleotide 2'-phosphodiesterase: I8N54_11965.
- 3'-CMP <=> Cytidine. 3'-CMP + H2O <=> Cytidine + Orthophosphate (R02370, EC 3.1.3.6). Catalysed by 2',3'-cyclic-nucleotide 2'-phosphodiesterase / 3'-nucleotidase: I8N54_10490; 5'/3'-nucleotidase: surE.
- 3-Hydroxyisovaleryl-CoA <=> 3-Methylcrotonyl-CoA. 3-Hydroxyisovaleryl-CoA <=> 3-Methylcrotonyl-CoA + H2O (R04137, EC 4.2.1.17). Catalysed by 3-hydroxyacyl-CoA dehydrogenase / enoyl-CoA hydratase / 3-hydroxybutyryl-CoA epimerase: I8N54_01775, I8N54_06900.
- Globoside <=> alpha-D-Galactosyl-(1->4)-beta-D-galactosyl-(1->4)-beta-D-glucosyl-(1<->1)-ceramide. alpha-D-Galactosyl-(1->4)-beta-D-galactosyl-(1->4)-beta-D-glucosyl-(1<->1)-ceramide + N-Acetyl-D-galactosamine <=> Globoside + H2O (R04184, EC 3.2.1.52). Catalysed by hexosaminidase: I8N54_06110.
- alpha-D-Galactosyl-(1->4)-beta-D-galactosyl-(1->4)-beta-D-glucosyl-(1<->1)-ceramide <=> Lactosylceramide. alpha-D-Galactosyl-(1->4)-beta-D-galactosyl-(1->4)-beta-D-glucosyl-(1<->1)-ceramide + H2O <=> D-Galactose + Lactosylceramide (R03618, EC 3.2.1.22). Catalysed by alpha-galactosidase: I8N54_07810, I8N54_18830, I8N54_18840.
- (2S,3S)-3-Hydroxy-2-methylbutanoyl-CoA <=> 2-Methylacetoacetyl-CoA. (2S,3S)-3-Hydroxy-2-methylbutanoyl-CoA + NAD+ <=> 2-Methylacetoacetyl-CoA + NADH + H+ (R04203, EC 1.1.1.35). Catalysed by 3-hydroxyacyl-CoA dehydrogenase / enoyl-CoA hydratase / 3-hydroxybutyryl-CoA epimerase: I8N54_01775, I8N54_06900.
- (2S,3S)-3-Hydroxy-2-methylbutanoyl-CoA <=> 2-Methylbut-2-enoyl-CoA. (2S,3S)-3-Hydroxy-2-methylbutanoyl-CoA <=> 2-Methylbut-2-enoyl-CoA + H2O (R04204, EC 4.2.1.17). Catalysed by 3-hydroxyacyl-CoA dehydrogenase / enoyl-CoA hydratase / 3-hydroxybutyryl-CoA epimerase: I8N54_01775, I8N54_06900.
- N-Acetyl-D-galactosaminyl-(N-acetylneuraminyl)-D-galactosyl-D-glucosylceramide <=> GM3. N-Acetyl-D-galactosaminyl-(N-acetylneuraminyl)-D-galactosyl-D-glucosylceramide + H2O <=> GM3 + N-Acetyl-D-galactosamine (R04586, EC 3.2.1.52). Catalysed by hexosaminidase: I8N54_06110.
- Phenylpropanoate <=> cis-3-(Carboxy-ethyl)-3,5-cyclo-hexadiene-1,2-diol. Phenylpropanoate + Oxygen + NADH + H+ <=> cis-3-(Carboxy-ethyl)-3,5-cyclo-hexadiene-1,2-diol + NAD+ (R06782, EC 1.14.12.19). Catalysed by 3-phenylpropionate/trans-cinnamate dioxygenase ferredoxin reductase component: I8N54_17835.
- 5-Hydroxyindoleacetaldehyde <=> 5-Hydroxyindoleacetate. 5-Hydroxyindoleacetaldehyde + NAD+ + H2O <=> 5-Hydroxyindoleacetate + H+ + NADH (R04903, EC 1.2.1.3). Catalysed by aldehyde dehydrogenase (NAD+): I8N54_15535.
- Se-Methyl-L-selenocysteine <=> Methaneselenol. Se-Methyl-L-selenocysteine + H2O <=> Pyruvate + Ammonia + Methaneselenol (R09366, EC 4.4.1.1). Catalysed by cystathionine gamma-lyase: I8N54_17235.
- L-Selenocystathionine <=> Selenohomocysteine. L-Selenocystathionine + H2O <=> Selenohomocysteine + Ammonia + Pyruvate (R04941, EC 4.4.1.13). Catalysed by cysteine-S-conjugate beta-lyase: I8N54_01115.
- Selenohomocysteine <=> L-Selenomethionine. Selenohomocysteine + 5-Methyltetrahydropteroyltri-L-glutamate <=> L-Selenomethionine + Tetrahydropteroyltri-L-glutamate (R09365, EC 2.1.1.13). Catalysed by 5-methyltetrahydrofolate--homocysteine methyltransferase: I8N54_06510, metH, bmt, I8N54_09745.
- L-Selenomethionine <=> Methaneselenol. L-Selenomethionine + H2O <=> Methaneselenol + Ammonia + 2-Oxobutanoate (R04770, EC 4.4.1.1). Catalysed by cystathionine gamma-lyase: I8N54_17235.
- L-Selenomethionine <=> Selenomethionyl-tRNA(Met). ATP + L-Selenomethionine + tRNA(Met) <=> AMP + Diphosphate + Selenomethionyl-tRNA(Met) (R04773, EC 6.1.1.10). Catalysed by methionyl-tRNA synthetase: I8N54_03425.
- GA2 <=> Lactosylceramide. GA2 + H2O <=> Lactosylceramide + N-Acetyl-D-galactosamine (R03492, EC 3.2.1.52). Catalysed by hexosaminidase: I8N54_06110.
- 2',3'-Cyclic GMP <=> Guanosine 3'-phosphate. 2',3'-Cyclic GMP + H2O <=> Guanosine 3'-phosphate (R05135, EC 3.1.4.16). Catalysed by 2',3'-cyclic-nucleotide 2'-phosphodiesterase / 3'-nucleotidase: I8N54_10490; 2',3'-cyclic-nucleotide 2'-phosphodiesterase: I8N54_11965.
- Guanosine 3'-phosphate <=> Guanosine. Guanosine 3'-phosphate + H2O <=> Guanosine + Orthophosphate (R02148, EC 3.1.3.6). Catalysed by 2',3'-cyclic-nucleotide 2'-phosphodiesterase / 3'-nucleotidase: I8N54_10490; 5'/3'-nucleotidase: surE.
- trans-3-Chloroacrylic acid <=> trans-3-Chloroallyl aldehyde. trans-3-Chloroallyl aldehyde + H2O <=> trans-3-Chloroacrylic acid + 2 H+ (R05237, EC 1.2.1.3). Catalysed by aldehyde dehydrogenase (NAD+): I8N54_15535.
- trans-3-Chloroallyl aldehyde <=> trans-3-Chloro-2-propene-1-ol. trans-3-Chloro-2-propene-1-ol + NAD+ <=> trans-3-Chloroallyl aldehyde + NADH + H+ (R05233, EC 1.1.1.1). Catalysed by S-(hydroxymethyl)glutathione dehydrogenase / alcohol dehydrogenase: I8N54_19670; alcohol dehydrogenase, propanol-preferring: I8N54_11000.
- cis-3-Chloroacrylic acid <=> cis-3-Chloroallyl aldehyde. cis-3-Chloroallyl aldehyde + H2O <=> cis-3-Chloroacrylic acid + 2 H+ (R05238, EC 1.2.1.3). Catalysed by aldehyde dehydrogenase (NAD+): I8N54_15535.
- cis-3-Chloroallyl aldehyde <=> cis-3-Chloro-2-propene-1-ol. cis-3-Chloro-2-propene-1-ol + NAD+ <=> cis-3-Chloroallyl aldehyde + NADH + H+ (R05234, EC 1.1.1.1). Catalysed by S-(hydroxymethyl)glutathione dehydrogenase / alcohol dehydrogenase: I8N54_19670; alcohol dehydrogenase, propanol-preferring: I8N54_11000.
- Chloroacetic acid <=> Chloroacetaldehyde. Chloroacetaldehyde + NAD+ + H2O <=> Chloroacetic acid + NADH + H+ (R05286, EC 1.2.1.3). Catalysed by aldehyde dehydrogenase (NAD+): I8N54_15535.
- Chloroacetic acid <=> Glycolate. Chloroacetic acid + H2O <=> Glycolate + Hydrochloric acid (R05287, EC 3.8.1.2). Catalysed by 2-haloacid dehalogenase: I8N54_02600.
- 4-Chlorocatechol <=> 5-Chloro-2-hydroxymuconic semialdehyde. 4-Chlorocatechol + Oxygen <=> 5-Chloro-2-hydroxymuconic semialdehyde (R05406, EC 1.13.11.2). Catalysed by catechol 2,3-dioxygenase: I8N54_16340.
- Hydroxyatrazine <=> N-Isopropylammelide. Hydroxyatrazine + H2O <=> N-Isopropylammelide + Ethylamine (R05559, EC 3.5.4.43). Catalysed by hydroxydechloroatrazine ethylaminohydrolase: I8N54_15385.
- Cobalt-precorrin 3 <=> Cobalt-precorrin 4. Cobalt-precorrin 3 + S-Adenosyl-L-methionine <=> Cobalt-precorrin 4 + S-Adenosyl-L-homocysteine (R05809, EC 2.1.1.131). Catalysed by cobalt-precorrin 5A hydrolase / cobalt-factor III methyltransferase / precorrin-3B C17-methyltransferase: cobJ.
- L-Allothreonine <=> Glycine. L-Allothreonine <=> Glycine + Acetaldehyde (R06171, EC 4.1.2.48). Catalysed by threonine aldolase: I8N54_01500.
- 1D-chiro-Inositol <=> 1-Keto-D-chiro-inositol. 1D-chiro-Inositol + NAD+ <=> 1-Keto-D-chiro-inositol + NADH + H+ (R09951, EC 1.1.1.369). Catalysed by myo-inositol 2-dehydrogenase / D-chiro-inositol 1-dehydrogenase: iolG.
- Linamarin <=> Acetone cyanohydrin. Linamarin + H2O <=> Acetone cyanohydrin + beta-D-Glucose (R10040, EC 3.2.1.21). Catalysed by beta-glucosidase: I8N54_00270; beta-glucosidase: I8N54_09880.
- (S)-2-Aminobutanoate <=> 2-Oxobutanoate. (S)-2-Aminobutanoate + 2-Oxoglutarate <=> 2-Oxobutanoate + L-Glutamate (R10991, EC 2.6.1.42). Catalysed by branched-chain amino acid aminotransferase: I8N54_00105, I8N54_03880, I8N54_16720.
- (S)-2-Aminobutanoate <=> gamma-L-Glutamyl-L-2-aminobutyrate. ATP + L-Glutamate + (S)-2-Aminobutanoate <=> ADP + Orthophosphate + gamma-L-Glutamyl-L-2-aminobutyrate (R10993, EC 6.3.2.2). Catalysed by glutamate---cysteine ligase: I8N54_17415.
- gamma-L-Glutamyl-L-2-aminobutyrate <=> Ophthalmate. ATP + gamma-L-Glutamyl-L-2-aminobutyrate + Glycine <=> ADP + Orthophosphate + Ophthalmate (R10994, EC 6.3.2.3). Catalysed by glutathione synthase: gshB.
- Isomaltose <=> D-Glucose. Isomaltose + H2O <=> alpha-D-Glucose + D-Glucose (R01718, EC 3.2.1.10). Catalysed by oligo-1,6-glucosidase: I8N54_04690.
- Acyl-[acyl-carrier protein] <=> Acyl phosphate. Acyl-[acyl-carrier protein] + Orthophosphate <=> Acyl phosphate + Acyl-carrier protein (R12240, EC 2.3.1.274). Catalysed by phosphate acyltransferase: plsX (I8N54_07200).
- Bilirubin <=> Biliverdin. Bilirubin + Oxidised coenzyme F420-(gamma-Glu)n <=> Biliverdin + Reduced coenzyme F420-(gamma-Glu)n (R12481, EC 1.3.98.-). Catalysed by F420H(2)-dependent biliverdin reductase: I8N54_06325.
- Daidzin <=> Daidzein. Daidzin + H2O <=> Daidzein + beta-D-Glucose (R13051, EC 3.2.1.21). Catalysed by beta-glucosidase: I8N54_00270; beta-glucosidase: I8N54_09880.
- Acyl-[acyl-carrier protein] + Malonyl-[acyl-carrier protein] <=> 3-Oxoacyl-[acyl-carrier protein] + CO2 + Acyl-carrier protein (R02768, EC 2.3.1.179, 2.3.1.41). Catalysed by 3-oxoacyl-[acyl-carrier-protein] synthase I: fabB; 3-oxoacyl-[acyl-carrier-protein] synthase II: fabF.

Other genes on the map:
- ccoN (I8N54_18400): cytochrome-c oxidase, cbb3-type subunit I [K00404; EC 7.1.1.9]
- ccoO (I8N54_18395): cytochrome-c oxidase, cbb3-type subunit II [K00405]
- ccoP (I8N54_18385): cytochrome-c oxidase, cbb3-type subunit III [K00406]
- I8N54_18390: cbb3-type cytochrome c oxidase subunit 3 [K00407]
- petA (I8N54_00235): ubiquinol-cytochrome c reductase iron-sulfur subunit [K00411; EC 7.1.1.8]
- I8N54_00230: cytochrome b N-terminal domain-containing protein [K00412]
- I8N54_00225: cytochrome c1 [K00413]
- I8N54_02385: F0F1 ATP synthase subunit A [K02108]
- I8N54_02395: F0F1 ATP synthase subunit B' [K02109]
- I8N54_02400: F0F1 ATP synthase subunit B [K02109]
- I8N54_02390: F0F1 ATP synthase subunit C [K02110]
- I8N54_14910: F0F1 ATP synthase subunit alpha [K02111; EC 7.1.2.2, 7.2.2.1]
- atpD (I8N54_14900): F0F1 ATP synthase subunit beta [K02112; EC 7.1.2.2, 7.2.2.1]
- I8N54_14915: F0F1 ATP synthase subunit delta [K02113]
- I8N54_14895: F0F1 ATP synthase subunit epsilon [K02114]
- I8N54_14905: F0F1 ATP synthase subunit gamma [K02115]
- I8N54_06020: cytochrome c oxidase assembly protein [K02258]
- ctaD (I8N54_14805): cytochrome c oxidase subunit I [K02274; EC 7.1.1.9]
- coxB (I8N54_06005): cytochrome c oxidase subunit II [K02275; EC 7.1.1.9]
- coxB (I8N54_14070): cytochrome c oxidase subunit II [K02275; EC 7.1.1.9]
- I8N54_06025: cytochrome c oxidase subunit 3 [K02276; EC 7.1.1.9]
- I8N54_03995: RbsD/FucU family protein [K02431; EC 5.1.3.29]
- nagB (I8N54_01020): glucosamine-6-phosphate deaminase [K02564; EC 3.5.99.6]
- I8N54_06145: penicillin-binding protein 2 [K03587; EC 3.4.16.4]
- mtgA (I8N54_19080): monofunctional biosynthetic peptidoglycan transglycosylase [K03814; EC 2.4.99.28]
- I8N54_09280: penicillin-binding protein 1A [K05366; EC 2.4.99.28, 3.4.16.4]
- pbpC (I8N54_19560): penicillin-binding protein 1C [K05367; EC 2.4.99.28]
- mrdA (I8N54_16395): penicillin-binding protein 2 [K05515; EC 3.4.16.4]
- I8N54_14635: D-alanyl-D-alanine carboxypeptidase [K07258; EC 3.4.16.4]
- I8N54_17150: serine hydrolase [K07258; EC 3.4.16.4]
- dacB (I8N54_15720): D-alanyl-D-alanine carboxypeptidase/D-alanyl-D-alanine-endopeptidase [K07259; EC 3.4.16.4, 3.4.21.-]
- I8N54_15410: cytochrome c family protein [K08738]
- I8N54_17175: cytochrome c family protein [K08738]
- ctaD (I8N54_14065): cytochrome c oxidase subunit I [K15408; EC 7.1.1.9]

Modules complete in this genome:
- Valine/isoleucine biosynthesis, pyruvate => valine / 2-oxobutanoate => isoleucine (M00019)
- Serine biosynthesis, glycerate-3P => serine (M00020)
- Cysteine biosynthesis, serine => cysteine (M00021)
- Shikimate pathway, phosphoenolpyruvate + erythrose-4P => chorismate (M00022)
- Tryptophan biosynthesis, chorismate => tryptophan (M00023)
- Ornithine biosynthesis, glutamate => ornithine (M00028)
- Pyrimidine degradation, uracil => beta-alanine, thymine => 3-aminoisobutanoate (M00046)
- De novo purine biosynthesis, PRPP + glutamine => IMP (M00048)
- Adenine ribonucleotide biosynthesis, IMP => ADP,ATP (M00049)
- Guanine ribonucleotide biosynthesis, IMP => GDP,GTP (M00050)
- Pyrimidine ribonucleotide biosynthesis, UMP => UDP/UTP,CDP/CTP (M00052)
- Cytochrome c oxidase, cbb3-type (M00156)
- Polyamine biosynthesis, arginine => ornithine => putrescine (M00134)
- Ectoine biosynthesis, aspartate => ectoine (M00033)
- Glucuronate degradation, glucuronate => pyruvate + glyceraldehyde-3P (M00061)
- Histidine degradation, histidine => N-formiminoglutamate => glutamate (M00045)
- Succinate dehydrogenase, prokaryotes (M00149)
- Citrate cycle, first carbon oxidation, oxaloacetate => 2-oxoglutarate (M00010)
- Citrate cycle, second carbon oxidation, 2-oxoglutarate => oxaloacetate (M00011)
- Glyoxylate cycle (M00012)
- Glycolysis, core module involving three-carbon compounds (M00002)
- Gluconeogenesis, oxaloacetate => fructose-6P (M00003)
- Pentose phosphate pathway (Pentose phosphate cycle) (M00004)
- PRPP biosynthesis, ribose-5P => PRPP (M00005)
- Pentose phosphate pathway, oxidative phase, glucose-6P => ribulose-5P (M00006)
- Glycolysis (Embden-Meyerhof pathway), glucose => pyruvate (M00001)
- Glutathione biosynthesis, glutamate => glutathione (M00118)
- Pentose phosphate pathway, non-oxidative phase, fructose-6P => ribose-5P (M00007)
- Entner-Doudoroff pathway, glucose-6P => glyceraldehyde-3P + pyruvate (M00008)
- Citrate cycle (TCA cycle, Krebs cycle) (M00009)
- Proline biosynthesis, glutamate => proline (M00015)
- Lysine biosynthesis, succinyl-DAP pathway, aspartate => lysine (M00016)
- Coenzyme A biosynthesis, pantothenate => CoA (M00120)
- Cobalamin biosynthesis, cobyrinate a,c-diamide => cobalamin (M00122)
- Propanoyl-CoA metabolism, propanoyl-CoA => succinyl-CoA (M00741)
- Cytochrome bc1 complex respiratory unit (M00151)
- Cytochrome c oxidase, prokaryotes (M00155)
- UDP-Glc biosynthesis, Glc => UDP-Glc (M00549)
- Galactonate degradation, De Ley-Doudoroff pathway, galactonate => glycerate-3P (M00552)
- Betaine biosynthesis, choline => betaine (M00555)
- Isoleucine biosynthesis, threonine => 2-oxobutanoate => isoleucine (M00570)
- F-type ATPase, prokaryotes and chloroplasts (M00157)
- Leucine biosynthesis, 2-oxoisovalerate => 2-oxoisocaproate (M00432)
- Fatty acid biosynthesis, initiation (M00082)
- Fatty acid biosynthesis, elongation (M00083)
- Pyruvate oxidation, pyruvate => acetyl-CoA (M00307)
- Phosphatidylcholine (PC) biosynthesis, PE => PC (M00091)
- CAM (Crassulacean acid metabolism), light (M00169)
- Arginine biosynthesis, ornithine => arginine (M00844)
- Glycogen biosynthesis, glucose-1P => glycogen/starch (M00854)
- Lipoic acid biosynthesis, plants and bacteria, octanoyl-ACP => dihydrolipoyl-E2/H (M00881)
- Molybdenum cofactor biosynthesis, GTP => molybdenum cofactor (M00880)
- Proline degradation, proline => glutamate (M00970)
- Guanine ribonucleotide degradation, GMP => Urate (M00959)
- UDP-GlcNAc biosynthesis, prokaryotes, Fru-6P => UDP-GlcNAc (M00909)
- Adenine ribonucleotide degradation, AMP => Urate (M00958)
- UDP-MurNAc biosynthesis, Fru-6P => UDP-MurNAc (M00995)
- UDP-GlcA/GalA biosynthesis, UDP-Glc => UDP-GlcA => UDP-GalA (M00999)
- UDP-Galf biosynthesis, UDP-Glc => UDP-Galf (M01004)

Related pathways:
- Glycolysis / Gluconeogenesis; Citrate cycle (TCA cycle); Pentose phosphate pathway; Pentose and glucuronate interconversions; Fructose and mannose metabolism; Galactose metabolism; Ascorbate and aldarate metabolism; Fatty acid biosynthesis; Fatty acid degradation; Mycolic acid biosynthesis; Secondary bile acid biosynthesis; Ubiquinone and other terpenoid-quinone biosynthesis; Oxidative phosphorylation; Arginine biosynthesis; Purine metabolism; Pyrimidine metabolism; Alanine, aspartate and glutamate metabolism; Glycine, serine and threonine metabolism; Monobactam biosynthesis; Cysteine and methionine metabolism; Valine, leucine and isoleucine degradation; Valine, leucine and isoleucine biosynthesis; Lysine biosynthesis; Lysine degradation; Penicillin and cephalosporin biosynthesis; Arginine and proline metabolism; Carbapenem biosynthesis; Histidine metabolism; Tyrosine metabolism; Phenylalanine metabolism; Chlorocyclohexane and chlorobenzene degradation; Benzoate degradation; Tryptophan metabolism; Phenylalanine, tyrosine and tryptophan biosynthesis; Novobiocin biosynthesis; Phenazine biosynthesis; beta-Alanine metabolism; Taurine and hypotaurine metabolism; Phosphonate and phosphinate metabolism; Selenocompound metabolism; Cyanoamino acid metabolism; D-Amino acid metabolism; Glutathione metabolism; Starch and sucrose metabolism; Other glycan degradation; Amino sugar and nucleotide sugar metabolism; Streptomycin biosynthesis; Lipopolysaccharide biosynthesis; O-Antigen nucleotide sugar biosynthesis; Exopolysaccharide biosynthesis; Peptidoglycan biosynthesis; Teichoic acid biosynthesis; Glycerolipid metabolism; Inositol phosphate metabolism; Glycerophospholipid metabolism; Sphingolipid metabolism; Pyruvate metabolism; Xylene degradation; Chloroalkane and chloroalkene degradation; Naphthalene degradation; Aminobenzoate degradation; Glyoxylate and dicarboxylate metabolism; Propanoate metabolism; Styrene degradation; Butanoate metabolism; C5-Branched dibasic acid metabolism; One carbon pool by folate; Methane metabolism; Carbon fixation by Calvin cycle; Other carbon fixation pathways; Thiamine metabolism; Riboflavin metabolism; Vitamin B6 metabolism; Nicotinate and nicotinamide metabolism; Pantothenate and CoA biosynthesis; Biotin metabolism; Lipoic acid metabolism; Folate biosynthesis; Atrazine degradation; Porphyrin metabolism; Terpenoid backbone biosynthesis; Carotenoid biosynthesis; Pinene, camphor and geraniol degradation; Nitrogen metabolism; Sulfur metabolism; Caprolactam degradation; Degradation of flavonoids; Biosynthesis of various antibiotics; Biosynthesis of various plant secondary metabolites
